One subsystem of bin_151 (msysbio/microbetag), a genome-scale metabolic model of an organism or community that the file does not name: 6 reactions and 3 genes.
The model file names no subsystems; reactions are grouped by the subsystem or pathway that their identifiers have in BiGG, VMH, KEGG or MetaCyc, so a group may be only a fragment of its pathway.

1. 2 Methylprop 2 enoyl CoA  2 Methylbut 2 enoyl CoA, EC 4.2.1.17
   Trans-2-Methylbut-2-enoyl-CoA + H2O → (S)-3-Hydroxy-2-methylbutyryl-CoA  (cytosol)

2. 3 hydroxyacyl CoA dehydrogenase  2 Methylacetoacetyl CoA, EC 1.1.1.178, 1.1.1.35
   (S)-3-Hydroxy-2-methylbutyryl-CoA + Nicotinamide adenine dinucleotide ⇌ 2-Methyl-3-acetoacetyl-CoA + H+ + Nicotinamide adenine dinucleotide - reduced  (cytosol)
   Genes: c_000000674287_907_1665__

3. 2-Methylacetyl-CoA thiolase, EC 2.3.1.16, 2.3.1.9
   2-Methyl-3-acetoacetyl-CoA + Coenzyme A → Acetyl-CoA + Propanoyl-CoA  (cytosol)
   Genes: c_000000063833_3067_4248__

4. 2-oxoisovalerate dehydrogenase (acylating; 4-methyl-2-oxopentaoate), EC 1.2.1.25
   4-Methyl-2-oxopentanoate + Coenzyme A + Nicotinamide adenine dinucleotide ⇌ CO2 + Isovaleryl-CoA + Nicotinamide adenine dinucleotide - reduced  (cytosol)
   Genes: c_000000243458_1280_2698__

5. 2-oxoisovalerate dehydrogenase (acylating; 3-methyl-2-oxobutanoate), EC 1.2.1.25
   3-Methyl-2-oxobutanoate + Coenzyme A + Nicotinamide adenine dinucleotide → CO2 + Isobutyryl-CoA + Nicotinamide adenine dinucleotide - reduced  (cytosol)
   Genes: c_000000243458_1280_2698__

6. 2-oxoisovalerate dehydrogenase (acylating; 3-methyl-2-oxopentanoate), EC 1.2.1.25
   (S)-3-Methyl-2-oxopentanoate + Coenzyme A + Nicotinamide adenine dinucleotide → 2-Methylbutanoyl-CoA + CO2 + Nicotinamide adenine dinucleotide - reduced  (cytosol)
   Genes: c_000000243458_1280_2698__

Subsystem: Valine, leucine and isoleucine degradation